One subsystem of AGORA2 Streptococcus infantis SK1076, a genome-scale metabolic model of Streptococcus infantis SK1076, version 2.01: 10 reactions and 14 genes.

1. dCMP deaminase irreversible
   dCMP + H2O + H+ => dUMP + Ammonium  (cytosol)
   Genes: HMPREF9967_RS04935

2. dCTP aminohydrolase (dUMP-forming)
   dCTP + 2 H2O => dUMP + Ammonium + Diphosphate  (cytosol)
   Genes: WP_000246078.1 or HMPREF9967_RS10525

3. Deoxycytidine Deaminase, EC 3.5.4.5
   Deoxycytidine + H2O + H+ => Deoxyuridine + Ammonium  (cytosol)
   Genes: (HMPREF9967_RS10525 or WP_000246078.1) or HMPREF9967_RS04065

4. NAD dependent dihydoorotic acid dehydrogenase
   (S)-dihydroorotate + NAD+ => H+ + NADH + Orotate  (cytosol)
   Genes: 1005705.3.149_10.peg

5. DUTP Diphosphatase, EC 3.6.1.-, 3.6.1.23, 3.6.1.9
   dUTP + H2O => dUMP + H+ + Diphosphate  (cytosol)
   Genes: (HMPREF9967_RS07075 or WP_000701981.1) or (HMPREF9967_RS05655 or WP_029689581.1)

6. 5, 6-Dihydrouracil:NAD+ Oxidoreductase, EC 1.3.1.1
   5,6-dihydrouracil + NAD+ => H+ + NADH + uracil  (cytosol)
   Genes: HMPREF9967_RS05190 or WP_006150188.1

7. Pyrimidine-Nucleoside Phosphorylase (Uracil), EC 2.4.2.2, 2.4.2.3
   phosphate + Uridine <=> alpha-D-Ribose 1-phosphate + uracil  (cytosol)
   Genes: (HMPREF9967_RS10515 or WP_006151235.1) or HMPREF9967_RS09225

8. pyrimidine nucleoside phosphorylase cytosine, EC 2.4.2.2
   cytosine + alpha-D-Ribose 1-phosphate <=> Cytidine + phosphate  (cytosol)
   Genes: HMPREF9967_RS10515 or WP_006151235.1

9. Cytidine Deaminase, EC 3.5.4.5
   Cytidine + H2O + H+ => Ammonium + Uridine  (cytosol)
   Genes: (WP_000246078.1 or HMPREF9967_RS10525) or HMPREF9967_RS04065

10. 5, 6-Dihydrothymine:NAD+ Oxidoreductase, EC 1.3.1.1
   H+ + NADH + Thymine => 5,6-dihydrothymine + NAD+  (cytosol)
   Genes: WP_006150188.1 or HMPREF9967_RS05190

Subsystem: Pyrimidine catabolism